One subsystem of MM130.1 (migp11/consistency-analysis), a genome-scale metabolic model of an organism or community that the file does not name: 9 reactions and 1 gene.

1. (R,R)-Tartrate carboxy-lyase, EC 4.1.1.73
   Tartrate + H+ => CO2 + Glycerate  (cytosol)
   Genes: GENE

2. meso-Tartaric acid:NAD+ oxidoreductase, EC 1.1.1.93
   meso-Tartrate + NAD <=> NADH + H+ + Oxaloglycolate  (cytosol)
   Genes: GENE

3. tartrate dehydrogenase, EC 1.1.1.93
   NAD + Tartrate <=> NADH + Oxaloglycolate + H+  (cytosol)
   Genes: GENE

4. Fumarate transport via proton symport (2 H)
   2 H+ [extracellular] + Fumarate [extracellular] <=> 2 H+ [cytosol] + Fumarate [cytosol]
   Genes: GENE

5. succinate transport via proton symport (2 H)
   2 H+ [extracellular] + Succinate [extracellular] <=> Succinate [cytosol] + 2 H+ [cytosol]
   Genes: GENE

6. Na+/malate symporter
   2-Hydroxybutanedioic acid [extracellular] + Na+ [extracellular] <=> Na+ [cytosol] + 2-Hydroxybutanedioic acid [cytosol]
   Genes: GENE

7. Na+ lactate / malate H+ antiporter
   D-Lactate [extracellular] + Na+ [extracellular] + H+ [cytosol] + 2-Hydroxybutanedioic acid [cytosol] <=> D-Lactate [cytosol] + Na+ [cytosol] + 2-Hydroxybutanedioic acid [extracellular] + H+ [extracellular]
   Genes: GENE

8. malate-H+/Na+-lactate antiporter
   Na+ [cytosol] + 2 H+ [extracellular] + 2-Hydroxybutanedioic acid [extracellular] + L-Lactate [cytosol] <=> Na+ [extracellular] + 2-Hydroxybutanedioic acid [cytosol] + 2 H+ [cytosol] + L-Lactate [extracellular]
   Genes: GENE

9. Malate transport via proton symport (2 H)
   2 H+ [extracellular] + 2-Hydroxybutanedioic acid [extracellular] <=> 2 H+ [cytosol] + 2-Hydroxybutanedioic acid [cytosol]
   Genes: GENE

Subsystem: Pyruvate metabolism I: anaplerotic reactions